KBase model GCF_001274895.1: Oxidative Phosphorylation
Organism: Corynebacterium lactis RW2-5
10 reactions and 15 genes.
The model file names no subsystems; reactions are grouped by the subsystem or pathway that their identifiers have in BiGG, VMH, KEGG or MetaCyc, so a group may be only a fragment of its pathway.

1. hydrogenase (ubiquinone-8: 2 protons) (rxn10118_c0), EC 1.18.99.1
   2 H+ [cytosol] + H2 [cytosol] + Ubiquinone-8 [cytosol] -> 2 H+ [extracellular space] + Ubiquinol-8 [cytosol]
   Genes: (CLAC_RS02670 and CLAC_RS02665) or (CLAC_RS02675 and CLAC_RS09970)

2. succinate dehyrdogenase (rxn10126_c0)
   FADH2 + Ubiquinone-8 -> FAD + H+ + Ubiquinol-8  (cytosol)
   Genes: CLAC_RS01285 and CLAC_RS01290

3. quinone reductase (rxn08976_c0), EC 1.6.5.2, 1.6.5.3
   NADH + H+ + 2-Demethylmenaquinone 8 -> NAD + 2-Demethylmenaquinol 8  (cytosol)
   Genes: CLAC_RS06560

4. NAD(P) transhydrogenase (rxn10125_c0), EC 1.6.1.1
   NADH [cytosol] + NADP [cytosol] + 2 H+ [extracellular space] <-> NAD [cytosol] + NADPH [cytosol] + 2 H+ [cytosol]
   Genes: CLAC_RS03935 and CLAC_RS03940

5. lactate oxidation (rxn08792_c0), EC 1.1.2.3
   L-Lactate + Ubiquinone-8 -> Pyruvate + Ubiquinol-8  (cytosol)
   Genes: CLAC_RS11825 and CLAC_RS04815

6. Hydrogenase (Demethylmenaquinone-8: 2 protons) (rxn10117_c0), EC 1.18.99.1
   2 H+ [cytosol] + H2 [cytosol] + 2-Demethylmenaquinone 8 [cytosol] -> 2 H+ [extracellular space] + 2-Demethylmenaquinol 8 [cytosol]
   Genes: CLAC_RS02670 and CLAC_RS02665

7. NADH dehydrogenase (menaquinone-8 & 0 protons) (rxn08971_c0), EC 1.6.5.3
   NADH + H+ + Menaquinone 8 -> NAD + Menaquinol 8  (cytosol)
   Genes: CLAC_RS06560

8. cytochrome oxidase bd (menaquinol-8: 2 protons) (rxn10806_c0)
   0.5 O2 [cytosol] + 2 H+ [cytosol] + Menaquinol 8 [cytosol] -> H2O [cytosol] + 2 H+ [extracellular space] + Menaquinone 8 [cytosol]
   Genes: CLAC_RS07885 or CLAC_RS09970 or CLAC_RS07880 or CLAC_RS09975 or CLAC_RS01280

9. L-Lactate dehydrogenase (menaquinone) (rxn08793_c0), EC 1.1.2.3
   L-Lactate + Menaquinone 8 -> Pyruvate + Menaquinol 8  (cytosol)
   Genes: CLAC_RS11825 and CLAC_RS04815

10. Hydrogenase (menaquinone8: 2 protons) (rxn10119_c0), EC 1.18.99.1
   2 H+ [cytosol] + H2 [cytosol] + Menaquinone 8 [cytosol] -> 2 H+ [extracellular space] + Menaquinol 8 [cytosol]
   Genes: CLAC_RS02670 and CLAC_RS02665